Achromobacter xylosoxidans NJ810_G1325 (cristalzucsd/Achromobacter_xylosoxidans): Transport
Organism: Achromobacter xylosoxidans
40 reactions and 3 genes.
The model file names no subsystems; reactions are grouped by the subsystem or pathway that their identifiers have in BiGG, VMH, KEGG or MetaCyc, so a group may be only a fragment of its pathway.

- Periplasmic protein disulfide isomerase I (reduced) [periplasm] + Ubiquinone-8 [cytoplasm] -> Ubiquinol-8 [cytoplasm] + Periplasmic protein disulfide isomerase I (oxidized) [periplasm]. DsbA protein reoxidation reaction (aerobic), encoded by fig|85698.283.peg.2017 and fig|85698.283.peg.5949.
- Gamma-glutamyl-gamma aminobutyric acid [extracellular] <-> Gamma-glutamyl-gamma aminobutyric acid [periplasm]. gg4abut transport via diffusion, no gene assigned.
- Gamma-glutamyl-gamma aminobutyric acid [periplasm] <-> Gamma-glutamyl-gamma aminobutyric acid [cytoplasm]. gg4abut transport via diffusion, no gene assigned.
- N-Acetyl-L-glutamate [extracellular] <-> N-Acetyl-L-glutamate [periplasm]. acglu transport via diffusion, no gene assigned.
- N-Acetyl-L-glutamate [periplasm] <-> N-Acetyl-L-glutamate [cytoplasm]. acglu transport via diffusion, no gene assigned.
- 2 H+ [cytoplasm] + Ammonium [periplasm] + Ubiquinol-8 [cytoplasm] + O2 [periplasm] -> H2O [periplasm] + 3 H+ [periplasm] + Ubiquinone-8 [cytoplasm] + Hydroxylamine [periplasm]. Ammonia monooxygenase, encoded by fig|85698.283.peg.25.
- Hydroxylamine [periplasm] -> Hydroxylamine [cytoplasm]. Hydroxylamine transport via diffusion, no gene assigned.
- D-Glutamate [extracellular] <-> D-Glutamate [periplasm]. glu__D transport via diffusion, no gene assigned.
- D-Glutamate [periplasm] <-> D-Glutamate [cytoplasm]. glu__D transport via diffusion, no gene assigned.
- Hydroxylamine [extracellular] -> Hydroxylamine [periplasm]. Hydroxylamine transport via diffusion, no gene assigned.
- ATP [cytoplasm] + H2O [cytoplasm] + Gly asp L [extracellular] -> H+ [cytoplasm] + ADP [cytoplasm] + Phosphate [cytoplasm] + Gly asp L [periplasm]. Dipeptide transport via ABC system gly asp, no gene assigned.
- Gly asp L [periplasm] -> Gly asp L [cytoplasm]. Dipeptide transport via diffusion, no gene assigned.
- ATP [cytoplasm] + H2O [cytoplasm] + Gly glu L [extracellular] -> H+ [cytoplasm] + ADP [cytoplasm] + Phosphate [cytoplasm] + Gly glu L [periplasm]. Dipeptide transport via ABC system gly glu, no gene assigned.
- Gly glu L [periplasm] -> Gly glu L [cytoplasm]. Dipeptide transport via diffusion, no gene assigned.
- ATP [cytoplasm] + H2O [cytoplasm] + L alanylglycine [extracellular] -> H+ [cytoplasm] + ADP [cytoplasm] + Phosphate [cytoplasm] + L alanylglycine [periplasm]. Dipeptide transport via ABC system ala gly, no gene assigned.
- L alanylglycine [periplasm] -> L alanylglycine [cytoplasm]. L_alagly transport via diffusion, no gene assigned.
- ATP [cytoplasm] + H2O [cytoplasm] + Gly pro L [extracellular] -> H+ [cytoplasm] + ADP [cytoplasm] + Phosphate [cytoplasm] + Gly pro L [periplasm]. Dipeptide transport via ABC system gly pro L, no gene assigned.
- Gly pro L [periplasm] -> Gly pro L [cytoplasm]. gly_pro__L transport via diffusion, no gene assigned.
- ATP [cytoplasm] + H2O [cytoplasm] + Ala L asp L [extracellular] -> H+ [cytoplasm] + ADP [cytoplasm] + Phosphate [cytoplasm] + Ala L asp L [periplasm]. Dipeptide transport via ABC system ala asp, no gene assigned.
- Ala L asp L [periplasm] -> Ala L asp L [cytoplasm]. ala_L_asp__L transport via diffusion, no gene assigned.
- ATP [cytoplasm] + H2O [cytoplasm] + Ala Gln [extracellular] -> H+ [cytoplasm] + ADP [cytoplasm] + Phosphate [cytoplasm] + Ala Gln [periplasm]. Dipeptide transport via ABC system ala gln, no gene assigned.
- Ala Gln [periplasm] -> Ala Gln [cytoplasm]. ala_L_gln__L transport via diffusion, no gene assigned.
- ATP [cytoplasm] + H2O [cytoplasm] + Ala L glu L [extracellular] -> H+ [cytoplasm] + ADP [cytoplasm] + Phosphate [cytoplasm] + Ala L glu L [periplasm]. Dipeptide transport via ABC system ala glu, no gene assigned.
- Ala L glu L [periplasm] -> Ala L glu L [cytoplasm]. ala_L_glu__L transport via diffusion, no gene assigned.
- ATP [cytoplasm] + H2O [cytoplasm] + Ala His [extracellular] -> H+ [cytoplasm] + ADP [cytoplasm] + Phosphate [cytoplasm] + Ala His [periplasm]. Dipeptide transport via ABC system ala his, no gene assigned.
- Ala His [periplasm] -> Ala His [cytoplasm]. ala_L_his__L transport via diffusion, no gene assigned.
- ATP [cytoplasm] + H2O [cytoplasm] + Ala Leu [extracellular] -> H+ [cytoplasm] + ADP [cytoplasm] + Phosphate [cytoplasm] + Ala Leu [periplasm]. Dipeptide transport via ABC system ala leu, no gene assigned.
- Ala Leu [periplasm] -> Ala Leu [cytoplasm]. ala_L_leu__L transport via diffusion, no gene assigned.
- ATP [cytoplasm] + H2O [cytoplasm] + Ala L Thr L [extracellular] -> H+ [cytoplasm] + ADP [cytoplasm] + Phosphate [cytoplasm] + Ala L Thr L [periplasm]. Dipeptide transport via ABC system ala thr, no gene assigned.
- Ala L Thr L [periplasm] -> Ala L Thr L [cytoplasm]. ala_L_Thr__L transport via diffusion, no gene assigned.
- ATP [cytoplasm] + H2O [cytoplasm] + Gly asn L [extracellular] -> H+ [cytoplasm] + ADP [cytoplasm] + Phosphate [cytoplasm] + Gly asn L [periplasm]. Dipeptide transport via ABC system gly asn, no gene assigned.
- Gly asn L [periplasm] -> Gly asn L [cytoplasm]. gly_asn__L transport via diffusion, no gene assigned.
- ATP [cytoplasm] + H2O [cytoplasm] + Gly Gln [extracellular] -> H+ [cytoplasm] + ADP [cytoplasm] + Phosphate [cytoplasm] + Gly Gln [periplasm]. Dipeptide transport via ABC system gly gln, no gene assigned.
- Gly Gln [periplasm] -> Gly Gln [cytoplasm]. gly_gln__L transport via diffusion, no gene assigned.
- ATP [cytoplasm] + H2O [cytoplasm] + Gly Met [extracellular] -> H+ [cytoplasm] + ADP [cytoplasm] + Phosphate [cytoplasm] + Gly Met [periplasm]. Dipeptide transport via ABC system gly met, no gene assigned.
- Gly Met [periplasm] -> Gly Met [cytoplasm]. gly_met__L transport via diffusion, no gene assigned.
- ATP [cytoplasm] + H2O [cytoplasm] + Met L ala L [extracellular] -> H+ [cytoplasm] + ADP [cytoplasm] + Phosphate [cytoplasm] + Met L ala L [periplasm]. Dipeptide transport via ABC system met ala, no gene assigned.
- Met L ala L [periplasm] -> Met L ala L [cytoplasm]. met_L_ala__L transport via diffusion, no gene assigned.
- 2 H+ [cytoplasm] + Ubiquinol-8 [cytoplasm] + 2 oxidized cytochrome c [periplasm] -> 4 H+ [periplasm] + Ubiquinone-8 [cytoplasm] + 2 reduced cytochrome c [periplasm]. Cytochrome bc1 complex III, no gene assigned.
- 4 H+ [cytoplasm] + 0.5 O2 [cytoplasm] + 2 reduced cytochrome c [periplasm] -> 2 H+ [periplasm] + H2O [cytoplasm] + 2 oxidized cytochrome c [periplasm]. Cytochrome c oxidase terminal oxidase, no gene assigned.

Genes: fig|85698.283.peg.2017, fig|85698.283.peg.5949, fig|85698.283.peg.25